142.3 (emmamglass/PATHGENN): Exchange and demand reactions
Organism: Borrelia turicatae
62 reactions.

Boundary reactions, extracellular, both ways: L-Alanine; L-Arginine; L-Asparagine; L-Aspartate; L-Cysteine; L-Glutamine; L-Glutamate; Glycine; L-Histidine; L-Isoleucine; L-Leucine; L-Lysine; L-Methionine; L-Phenylalanine; L-Proline; L-Serine; L-Threonine; L-Tryptophan; L-Tyrosine; L-Valine; D-Glucose; Co2+; Mn2+; Mg; Na+; Ca2+; Fe2+; K+; Cl-.

Boundary reactions, cytosol, both ways: Na+; Ala-Ala; L-Threonine; Fe2+; L-Valine; L-Methionine; Ca2+; L-Tryptophan; L-Phenylalanine; NH3; L-Leucine; L-Tyrosine; Mn2+; L-Serine; L-Alanine; L-Aspartate; L-Glutamine; L-Asparagine; L-Isoleucine; L-Glutamate; Cys-Gly; L-Proline; Pimelate; L-Histidine; Mg; L-Lysine; Cl-; Manganese(IV) oxide; Co2+; K+; L-Arginine; TRHL; Glycerol.